One subsystem of iSynCJ816 (hongzhonglu/AlphaGEM), a genome-scale metabolic model of an organism or community that the file does not name: 13 reactions and 7 genes.
The model file names no subsystems; reactions are grouped by the subsystem or pathway that their identifiers have in BiGG, VMH, KEGG or MetaCyc, so a group may be only a fragment of its pathway.

reaction | equation | compartment | EC | gene rule | PMID
1-9-Hexadecenoyl-sn-glycerol-3-phosphate O-acyltransferase (16:0) (ACP Substrate) | 1-hexadec-9-enoyl-sn-glycerol 3-phosphate + Palmitoyl-ACP (n-C16:0ACP) => 1-9-Hexadecenoyl-2-Hexadecanoyl-sn-glycerol-3-phosphate + Acyl carrier protein | cytosol | - | SYNPCC7942_RS07455 | -
Phosphatidate phosphatase(16:1(9Z)/16:0) | H2O + 1-9-Hexadecenoyl-2-Hexadecanoyl-sn-glycerol-3-phosphate => 1,2-Diacyl-sn-glycerol(16:1(9Z)/16:0) + Phosphate | cytosol | - | SYNPCC7942_RS04020 | -
Diacylglycerol kinase(16:1(9Z)/16:0) | 1,2-Diacyl-sn-glycerol(16:1(9Z)/16:0) + ATP => ADP C10H12N5O10P2 + H+ + 1-9-Hexadecenoyl-2-Hexadecanoyl-sn-glycerol-3-phosphate | cytosol | - | SYNPCC7942_RS02045 | -
Glycerol-3-phosphate: acyl-ACP acyltransferase (18:1(9Z)) | Glycerol 3-phosphate + Cis-octadec-9-enoyl-[acyl-carrier protein] ((9Z)-n-C18:1) => 1-octadec-9-enoyl-sn-glycerol 3-phosphate + Acyl carrier protein | cytosol | - | SYNPCC7942_RS10435 and SYNPCC7942_RS07440 | -
1-9-Octadecenoyl-sn-glycerol-3-phosphate O-acyltransferase (16:1(9Z)) (ACP Substrate) | 1-octadec-9-enoyl-sn-glycerol 3-phosphate + Cis-hexadec-9-enoyl-[acyl-carrier protein] (n-C16:1) => 1-(9Z)-octadecenoyl,2-(9Z)-hexadecenoyl-sn-glycerol 3-phosphate + Acyl carrier protein | cytosol | - | SYNPCC7942_RS07455 | -
Phosphatidate phosphatase(18:1(9Z)/16:1(9Z)) | H2O + 1-(9Z)-octadecenoyl,2-(9Z)-hexadecenoyl-sn-glycerol 3-phosphate => 1,2-Diacyl-sn-glycerol (1-(9Z)-octadecenoyl,2-(9Z)-hexadecenoyl, 18:1(9Z)/16:1(9Z)) + Phosphate | cytosol | - | SYNPCC7942_RS04020 | -
Diacylglycerol kinase(18:1(9Z)/16:1(9Z)) | 1,2-Diacyl-sn-glycerol (1-(9Z)-octadecenoyl,2-(9Z)-hexadecenoyl, 18:1(9Z)/16:1(9Z)) + ATP => ADP C10H12N5O10P2 + H+ + 1-(9Z)-octadecenoyl,2-(9Z)-hexadecenoyl-sn-glycerol 3-phosphate | cytosol | - | SYNPCC7942_RS02045 | -
1-9-Octadecenoyl-sn-glycerol-3-phosphate O-acyltransferase (16:0) (ACP Substrate) | 1-octadec-9-enoyl-sn-glycerol 3-phosphate + Palmitoyl-ACP (n-C16:0ACP) => 1-(9Z)-octadecenoyl,2-hexadecanoyl-sn-glycerol 3-phosphate + Acyl carrier protein | cytosol | - | SYNPCC7942_RS07455 | -
CDP-diacylglycerol synthase (18:1(9Z)/16:0) | CTP C9H12N3O14P3 + H+ + 1-(9Z)-octadecenoyl,2-hexadecanoyl-sn-glycerol 3-phosphate => CDP-1-(11Z)-octadecenoyl,2-hexadecanoyl-sn-glycerol + Diphosphate | cytosol | - | SYNPCC7942_RS02010 | -
Phosphatidylglycerol phosphate synthetase (18:1(9Z)/16:0) | CDP-1-(11Z)-octadecenoyl,2-hexadecanoyl-sn-glycerol + Glycerol 3-phosphate => CMP C9H12N3O8P + H+ + Phosphatidylglycerophosphate (1-(9Z)-octadecenoyl,2-hexadecanoyl, 18:1(9Z)/16:0) | cytosol | - | SYNPCC7942_RS09260 | -
Phosphatidylglycerol phosphate phosphatase (18:1(9Z)/16:0) | Phosphatidylglycerophosphate (1-(9Z)-octadecenoyl,2-hexadecanoyl, 18:1(9Z)/16:0) + H2O => Phosphatidylglycerol (1-(9Z)-octadecenoyl,2-hexadecanoyl, 18:1(9Z)/16:0) + Phosphate | cytosol | - | - | -
Phosphatidate phosphatase(18:1(9Z)/16:0) | H2O + 1-(9Z)-octadecenoyl,2-hexadecanoyl-sn-glycerol 3-phosphate => 1,2-Diacyl-sn-glycerol (1-(9Z)-octadecenoyl,2-hexadecanoyl, 18:1(9Z)/16:0) + Phosphate | cytosol | - | SYNPCC7942_RS04020 | -
Diacylglycerol kinase(18:1(9Z)/16:0) | 1,2-Diacyl-sn-glycerol (1-(9Z)-octadecenoyl,2-hexadecanoyl, 18:1(9Z)/16:0) + ATP => ADP C10H12N5O10P2 + H+ + 1-(9Z)-octadecenoyl,2-hexadecanoyl-sn-glycerol 3-phosphate | cytosol | - | SYNPCC7942_RS02045 | -

Genes: SYNPCC7942_RS07455, SYNPCC7942_RS10435, SYNPCC7942_RS07440, SYNPCC7942_RS02045, SYNPCC7942_RS09260, SYNPCC7942_RS02010, SYNPCC7942_RS04020

Subsystem: Phosphoglycerolipid metabolism